Galactose metabolism in Lactiplantibacillus plantarum
Subsystem of Lactobacillus plantarum strain DF (Tjmoutinho/Lactobacillus), a genome-scale metabolic model of Lactiplantibacillus plantarum. It holds 16 reactions and 21 genes.
The model file names no subsystems; reactions are grouped by the subsystem or pathway that their identifiers have in BiGG, VMH, KEGG or MetaCyc, so a group may be only a fragment of its pathway.

- UDP-glucose <=> UDP-galactose in the cytosol. UDPglucose 4-epimerase (EC 5.1.3.2), encoded by 1590_._288_._peg_._1278 or 1590_._288_._peg_._2557 or 1590_._288_._peg_._3367 or 1590_._288_._peg_._451.
- UDP-galactose <=> UDP-D-galacto-1,4-furanose in the cytosol. UDP-D-galactopyranose furanomutase (EC 5.4.99.9), encoded by 1590_._288_._peg_._3338 or 1590_._288_._peg_._3384.
- UTP + D-Galactose 1-phosphate <=> PPi + UDP-galactose in the cytosol. UTP:alpha-D-galactose-1-phosphate uridylyltransferase (EC 2.7.7.10), encoded by 1590_._288_._peg_._1279 or 1590_._288_._peg_._3010.
- 6-Phospho-D-galactose <=> D-Tagatose 6-phosphate in the cytosol. D-Galactose 6-phosphate ketol-isomerase (EC 5.3.1.26), encoded by 1590_._288_._peg_._1219.
- UTP + D-Tagatose 6-phosphate <=> UDP + H+ + D-Tagatose 1,6-biphosphate in the cytosol. UTP:D-Tagatose 6-phosphate 1-phosphotransferase (EC 2.7.1.11), encoded by 1590_._288_._peg_._174 or 1590_._288_._peg_._3247.
- CTP + D-Tagatose 6-phosphate <=> H+ + CDP + D-Tagatose 1,6-biphosphate in the cytosol. CTP:D-Tagatose 6-phosphate 1-phosphotransferase (EC 2.7.1.11), encoded by 1590_._288_._peg_._174 or 1590_._288_._peg_._3247.
- ATP + D-Tagatose 6-phosphate <=> ADP + H+ + D-Tagatose 1,6-biphosphate in the cytosol. ATP:D-tagatose-6-phosphate 1-phosphotransferase (EC 2.7.1.11, 2.7.1.144, 2.7.1.56), encoded by 1590_._288_._peg_._2567 or 1590_._288_._peg_._2725 or (1590_._288_._peg_._174 or 1590_._288_._peg_._3247) or 1590_._288_._peg_._1277.
- ITP + D-Tagatose 6-phosphate <=> H+ + IDP + D-Tagatose 1,6-biphosphate in the cytosol. ITP:D-Tagatose 6-phosphate 1-phosphotransferase (EC 2.7.1.11), encoded by 1590_._288_._peg_._174 or 1590_._288_._peg_._3247.
- NAD + Galactitol 1-phosphate <=> NADH + H+ + D-Tagatose 6-phosphate in the cytosol. Galactitol-1-phosphate:NAD oxidoreductase (EC 1.1.1.-, 1.1.1.251), encoded by 1590_._288_._peg_._1228 or 1590_._288_._peg_._1228.
- H2O + Stachyose => Galactose + Melitose in the cytosol. a-galactosidase (stachyose) (EC 3.2.1.22), encoded by 1590_._288_._peg_._1274.
- H2O + Melibiose <=> D-Glucose + Galactose in the cytosol. melibiose galactohydrolase (EC 3.2.1.22), encoded by 1590_._288_._peg_._1274.
- ATP + Galactose <=> ADP + H+ + D-Galactose 1-phosphate in the cytosol. ATP:D-galactose 1-phosphotransferase (EC 2.7.1.6), encoded by 1590_._288_._peg_._1277.
- H2O + Melitose => Sucrose + Galactose in the cytosol. Raffinose galactohydrolase (EC 3.2.1.22), encoded by 1590_._288_._peg_._1274.
- H2O + Sucrose => D-Glucose + D-Fructose in the cytosol. sucrose glucohydrolase (EC 3.2.1.10, 3.2.1.20, 3.2.1.48), encoded by (1590_._288_._peg_._906 or 1590_._288_._peg_._909 or 1590_._288_._peg_._924) or 1590_._288_._peg_._1145.
- 2-Dehydro-3-deoxy-D-galactonate 6-phosphate <=> Pyruvate + Glyceraldehyde3-phosphate in the cytosol. 2-dehydro-3-deoxy-D-galactonate-6-phosphate D-glyceraldehyde-3-phosphate-lyase (pyruvate-forming) (EC 4.1.2.21, 4.1.2.55), encoded by 1590_._288_._peg_._1410.
- H2O + Manninotriose => Galactose + Melibiose in the cytosol. rxn03838 (EC 3.2.1.22), encoded by 1590_._288_._peg_._1274.